2-Acyl-sn-glycero-3-phosphoethanolamine (N-C16:0) metabolism (SMP0677401)

Organism: Pseudomonas aeruginosa (strain LESB58)
Category: Metabolite Pathway / Metabolic
Propagated by homology from SMP0653518

Description
The metabolism of 1-Acyl-sn-glycero-3-phosphoethanolamine compounds represents a tightly coordinated sequence of biosynthetic and degradative processes that connect lipid metabolism with central carbon pathways such as glycolysis. The pathway typically begins with the formation of glycerol 3-phosphate, generated through the NADPH-dependent reduction of dihydroxyacetone phosphate (DHAP) by glycerol-3-phosphate dehydrogenase, linking the lipid pathway to glycolytic intermediates. This glycerol 3-phosphate then serves as a foundational scaffold for phospholipid biosynthesis. In the first acylation step, glycerol-3-phosphate acyltransferase transfers an acyl group from a corresponding acyl-CoA (such as lauroyl-, myristoyl-, or palmitoyl-CoA) to the sn-1 position, producing a lysophosphatidic acid (LysoPA) species. A second acyl chain, typically unsaturated, is added at the sn-2 position by 1-acylglycerol-3-phosphate O-acyltransferase, forming a fully acylated phosphatidic acid (PA). This PA is then activated by CDP-diglyceride synthetase using cytidine triphosphate (CTP) to yield CDP-diacylglycerol (CDP-DG), a key intermediate in the biosynthesis of phospholipids. Through the action of phosphatidylserine synthase, L-serine is incorporated to form phosphatidylserine (PS), which is subsequently decarboxylated by phosphatidylserine decarboxylase to produce phosphatidylethanolamine (PE). This PE can then undergo N-acylation of its ethanolamine headgroup, catalyzed by phospholipase A1, which transfers an additional acyl group (often saturated) from an acyl-CoA to form 1-Acyl-sn-glycero-3-phosphoethanolamine (N-acyl-PE). At this point, the N-acyl-PE molecule may function as a membrane-associated signaling or structural lipid. However, it can also be routed back into central metabolism. Glycerophosphoryl diester phosphodiesterase hydrolyzes the compound to yield 1-acyl-sn-glycerol 3-phosphate, ethanolamine, and a proton. The liberated ethanolamine is further catabolized by ethanolamine ammonia-lyase, which converts it into acetaldehyde and ammonia. Acetaldehyde is then oxidized by acetaldehyde dehydrogenase in the presence of NAD⁺ and Coenzyme A to form acetyl-CoA, a core metabolic intermediate that feeds directly into the TCA cycle or glycolysis via the acetyl-CoA.

References
PMID 19047519